AGORA 1.03 Bacteroides sp. D2: Nucleotide interconversion
Organism: Bacteroides sp. D2
64 reactions and 34 genes.

1. 2,3-Cyclic UMP 3-nucleotidohydrolase (23PDE2)
   2,3-cyclic UMP(1-) + Water -> 3-UMP(2-) + proton  (cytosol)
   Genes: 556259.3.peg.1102 or 556259.3.peg.377

2. 2,3-Cyclic CMP 3-nucleotidohydrolase (23PDE4)
   2,3-Cyclic CMP + Water -> 3-cmp + proton  (cytosol)
   Genes: 556259.3.peg.1102 or 556259.3.peg.377

3. 2,3-Cyclic AMP 3-nucleotidohydrolase (23PDE7)
   2,3-Cyclic AMP + Water -> 3-AMP(2-) + proton  (cytosol)
   Genes: 556259.3.peg.1102 or 556259.3.peg.377

4. 2,3-Cyclic GMP 3-nucleotidohydrolase (23PDE9)
   2,3-Cyclic GMP + Water -> 3-GMP + proton  (cytosol)
   Genes: 556259.3.peg.1102 or 556259.3.peg.377

5. Adenylate Kinase (ADK1), EC 2.7.4.3
   AMP + ATP <-> 2 ADP  (cytosol)
   Genes: 556259.3.peg.1135

6. Adentylate Kinase (GTP) (ADK3), EC 2.7.4.10, 2.7.4.4
   AMP + GTP <-> ADP + GDP  (cytosol)
   Genes: 556259.3.peg.1135

7. Adenylate Cyclase (ADNCYC), EC 4.6.1.1
   ATP -> 3,5-cyclic AMP(1-) + Diphosphate  (cytosol)
   Genes: 556259.3.peg.534

8. ADPribose Diphosphatase (ADPRDP), EC 3.6.1.13
   ADPribose + Water -> AMP + 2 proton + alpha-D-Ribose 5-phosphate  (cytosol)
   Genes: 556259.3.peg.3085

9. Adenylyl-Selenate Kinase (ADSELK), EC 2.7.1.25
   Adenylylselenate + ATP -> 3-Phosphoadenylylselenate + ADP + proton  (cytosol)
   Genes: 556259.3.peg.441

10. Adenylosuccinate Synthase (ADSS), EC 6.3.4.4
   L-aspartate(1-) + GTP + IMP -> N6-(1,2-Dicarboxyethyl)-AMP + GDP + 2 proton + hydrogenphosphate  (cytosol)
   Genes: 556259.3.peg.3076

11. AMP nucleosidase (AMPN), EC 3.2.2.4
   AMP + Water -> Adenine + alpha-D-Ribose 5-phosphate  (cytosol)
   Genes: 556259.3.peg.4305

12. Purine-Nucleoside Phosphorylase (Adenosine) (PUNP1), EC 2.4.2.1
   Adenosine + hydrogenphosphate <-> Adenine + alpha-D-Ribose 1-phosphate  (cytosol)
   Genes: 556259.3.peg.1000 or 556259.3.peg.4804

13. Purine-Nucleoside Phosphorylase (Xanthosine) (PUNP7), EC 2.4.2.-, 2.4.2.1
   hydrogenphosphate + xanthosine <-> alpha-D-Ribose 1-phosphate + Xanthine  (cytosol)
   Genes: 556259.3.peg.1000 or 556259.3.peg.4804

14. 3, 5-Bisphosphate Nucleotidase (BPNT), EC 3.1.3.7, 3.1.3.97
   Water + adenosine 3,5-bismonophosphate(4-) -> AMP + hydrogenphosphate  (cytosol)
   Genes: 556259.3.peg.443

15. ATPcytidine 5-Phosphotransferase (CYTDK1), EC 2.7.1.213, 2.7.1.48
   ATP + Cytidine -> ADP + CMP + proton  (cytosol)
   Genes: 556259.3.peg.4913 or 556259.3.peg.677

16. cytidine kinase (GTP) (CYTDK2), EC 2.7.1.213, 2.7.1.48
   Cytidine + GTP -> CMP + GDP + proton  (cytosol)
   Genes: 556259.3.peg.4913 or 556259.3.peg.677

17. Cytidylate Kinase (CMP) (CYTK1), EC 2.7.4.14, 2.7.4.25
   ATP + CMP <-> ADP + CDP  (cytosol)
   Genes: 556259.3.peg.3793 or 556259.3.peg.3829

18. adenylate kinase (CTP) (ADK5)
   AMP + CTP <-> ADP + CDP  (cytosol)
   Genes: 556259.3.peg.1135

19. Nucleoside-Diphosphate Kinase (ATP:CDP) (NDPK3), EC 2.7.4.6
   ATP + CDP <-> ADP + CTP  (cytosol)
   Genes: 556259.3.peg.1585

20. ribonucleoside-triphosphate reductase (CTP) (RNTR3), EC 1.17.4.2
   CTP + Reduced thioredoxin -> dCTP + Water + Oxidized thioredoxin  (cytosol)
   Genes: 556259.3.peg.3520 or 556259.3.peg.3698

21. adenylate kinase (dCTP) (ADK8)
   AMP + dCTP <-> ADP + dCDP  (cytosol)
   Genes: 556259.3.peg.1135

22. Cytidylate Kinase (dCMP) (CYTK2), EC 2.7.4.13, 2.7.4.14, 2.7.4.25
   ATP + dCMP <-> ADP + dCDP  (cytosol)
   Genes: 556259.3.peg.3793 or 556259.3.peg.3829

23. Nucleoside-Diphosphate Kinase (ATP:dCDP) (NDPK7), EC 2.7.4.6
   ATP + dCDP <-> ADP + dCTP  (cytosol)
   Genes: 556259.3.peg.1585

24. Deoxyguanylate Kinase (dGMP:ATP) (DGK1), EC 2.7.4.12, 2.7.4.13, 2.7.4.8
   ATP + dGMP <-> ADP + dGDP  (cytosol)
   Genes: 556259.3.peg.3683

25. adenylate kinase (dGTP) (ADK9)
   AMP + dGTP <-> ADP + dGDP  (cytosol)
   Genes: 556259.3.peg.1135

26. Nucleoside-Diphosphate Kinase (ATP:dGDP) (NDPK5), EC 2.7.4.6
   ATP + dGDP <-> ADP + dGTP  (cytosol)
   Genes: 556259.3.peg.1585

27. Nucleoside triphosphate tripolyhydrolase (NTPTP1), EC 3.1.5.1
   dGTP + Water -> Deoxyguanosine + triphosphate(5-)  (cytosol)
   Genes: 556259.3.peg.1298 or 556259.3.peg.2807

28. adenylate kinase (Inorganic triphosphate) (ADK2), EC 2.7.4.3
   AMP + triphosphate(5-) <-> ADP + Diphosphate  (cytosol)
   Genes: 556259.3.peg.1135

29. Deoxyuridine Kinase (ATP:Deoxyuridine) (DURIK1), EC 2.7.1.145, 2.7.1.21
   ATP + Deoxyuridine -> ADP + dUMP + proton  (cytosol)
   Genes: 556259.3.peg.4028

30. Thymidylate Synthase (TMDS), EC 2.1.1.45
   dUMP + 5,10-Methylenetetrahydrofolate -> 7,8-Dihydrofolate + dTMP  (cytosol)
   Genes: 556259.3.peg.2293 or 556259.3.peg.3773

31. DTMP Kinase (DTMPK), EC 2.7.4.12, 2.7.4.13, 2.7.4.9
   ATP + dTMP -> ADP + dTDP  (cytosol)

32. adenylate kinase (dTTP) (ADK10)
   AMP + dTTP <-> ADP + dTDP  (cytosol)
   Genes: 556259.3.peg.1135

33. Nucleoside-Diphosphate Kinase (ATP:dTDP) (NDPK4), EC 2.7.4.6
   ATP + dTDP <-> ADP + dTTP  (cytosol)
   Genes: 556259.3.peg.1585

34. ATP:dUMP Phosphotransferase (URIDK3)
   ATP + dUMP <-> ADP + dUDP  (cytosol)
   Genes: 556259.3.peg.3988

35. adenylate kinase (dUTP) (ADK11)
   AMP + dUTP <-> ADP + dUDP  (cytosol)
   Genes: 556259.3.peg.1135

36. Nucleoside-Diphosphate Kinase (ATP:dUDP) (NDPK6), EC 2.7.4.6
   ATP + dUDP <-> ADP + dUTP  (cytosol)
   Genes: 556259.3.peg.1585

37. Deoxyuridine Phosphorylase (DURIPP), EC 2.4.2.1, 2.4.2.2, 2.4.2.3
   Deoxyuridine + hydrogenphosphate <-> 2-Deoxy-D-ribose 1-phosphate + uracil  (cytosol)
   Genes: 556259.3.peg.1000 or 556259.3.peg.4804

38. IMP Dehydrogenase (IMPD), EC 1.1.1.205
   Water + IMP + Nicotinamide adenine dinucleotide -> proton + Nicotinamide adenine dinucleotide - reduced + Xanthosine 5-phosphate  (cytosol)
   Genes: 556259.3.peg.1661

39. GMP Synthase (GMPS2), EC 6.3.5.2
   ATP + L-glutamine + Water + Xanthosine 5-phosphate -> AMP + L-glutamate(1-) + GMP + 2 proton + Diphosphate  (cytosol)
   Genes: 556259.3.peg.1243 or 556259.3.peg.4131

40. Guanylate Kinase (GMP:ATP) (GK1), EC 2.7.4.8
   ATP + GMP <-> ADP + GDP  (cytosol)
   Genes: 556259.3.peg.3683

41. guanylate kinase (GMPdATP) (GK2), EC 2.7.4.8
   dATP + GMP <-> dADP + GDP  (cytosol)
   Genes: 556259.3.peg.3683

42. adenylate kinase (dATP) (ADK7)
   AMP + dATP <-> ADP + dADP  (cytosol)
   Genes: 556259.3.peg.1135

43. Nucleoside-Diphosphate Kinase (ATP:dADP) (NDPK8), EC 2.7.4.6
   ATP + dADP <-> ADP + dATP  (cytosol)
   Genes: 556259.3.peg.1585

44. ATP:AMP Phosphotransferase Ec:2.7.4.11 (r0345)
   ATP + dAMP(2-) <-> ADP + dADP  (cytosol)
   Genes: 556259.3.peg.1135

45. 5-Nucleotidase (GMP) (NTD9), EC 3.1.3.5
   GMP + Water -> Guanosine + hydrogenphosphate  (cytosol)
   Genes: 556259.3.peg.377 or (556259.3.peg.4855 and 556259.3.peg.4856)

46. 5-Nucleotidase (XMP) (NTD10), EC 3.1.3.5
   Water + Xanthosine 5-phosphate -> hydrogenphosphate + xanthosine  (cytosol)
   Genes: 556259.3.peg.377 or (556259.3.peg.4855 and 556259.3.peg.4856)

47. Nucleoside-Diphosphate Kinase (ATP:GDP) (NDPK1), EC 2.7.4.6
   ATP + GDP <-> ADP + GTP  (cytosol)
   Genes: 556259.3.peg.1585

48. Nucleoside-Diphosphate Kinase (ATP:UDP) (NDPK2), EC 2.7.4.6
   ATP + UDP <-> ADP + UTP  (cytosol)
   Genes: 556259.3.peg.1585

49. CTP Synthase (NH3) (CTPS1), EC 6.3.4.2
   ATP + Ammonium + UTP -> ADP + CTP + 2 proton + hydrogenphosphate  (cytosol)
   Genes: 556259.3.peg.4337

50. UTPcytidine 5-phosphotransferase (CYTDK4)
   Cytidine + UTP -> CMP + proton + UDP  (cytosol)
   Genes: 556259.3.peg.4913 or 556259.3.peg.677

51. ribonucleoside-triphosphate reductase (UTP) (RNTR4), EC 1.17.4.2
   Reduced thioredoxin + UTP -> dUTP + Water + Oxidized thioredoxin  (cytosol)
   Genes: 556259.3.peg.3520 or 556259.3.peg.3698

52. Uridine triphosphate:AMP phosphotransferase (UTPATPT)
   AMP + UTP <-> ADP + UDP  (cytosol)
   Genes: 556259.3.peg.1135

53. 5-Nucleotidase (dAMP) (NTD6), EC 3.1.3.5, 3.1.3.89
   dAMP(2-) + Water -> 2-deoxyadenosine + hydrogenphosphate  (cytosol)
   Genes: 556259.3.peg.377 or (556259.3.peg.4855 and 556259.3.peg.4856)

54. 5-Nucleotidase (AMP) (NTD7), EC 3.1.3.5
   AMP + Water -> Adenosine + hydrogenphosphate  (cytosol)
   Genes: 556259.3.peg.377 or (556259.3.peg.4855 and 556259.3.peg.4856)

55. 5-Nucleotidase (dGMP) (NTD8), EC 3.1.3.5, 3.1.3.89
   dGMP + Water -> Deoxyguanosine + hydrogenphosphate  (cytosol)
   Genes: 556259.3.peg.377 or (556259.3.peg.4855 and 556259.3.peg.4856)

56. guanosine-3,5-bis(diphosphate) 3-diphosphatase (PPGPPDP), EC 3.1.7.2
   Water + Guanosine 3,5-bis(diphosphate) -> GDP + Diphosphate  (cytosol)
   Genes: 556259.3.peg.1495

57. ribonucleoside-triphosphate reductase (ATP) (RNTR1), EC 1.17.4.2
   ATP + Reduced thioredoxin -> dATP + Water + Oxidized thioredoxin  (cytosol)
   Genes: 556259.3.peg.3520 or 556259.3.peg.3698

58. ribonucleoside-triphosphate reductase (GTP) (RNTR2), EC 1.17.4.2
   GTP + Reduced thioredoxin -> dGTP + Water + Oxidized thioredoxin  (cytosol)
   Genes: 556259.3.peg.3520 or 556259.3.peg.3698

59. Sulfate Adenylyltransferase (SADT), EC 2.7.7.4
   ATP + proton + sulfate -> 5-adenylyl sulfate(2-) + Diphosphate  (cytosol)
   Genes: 556259.3.peg.439 and 556259.3.peg.440

60. Adenylyl-Sulfate Kinase (ADSK), EC 2.7.1.25
   5-adenylyl sulfate(2-) + ATP -> ADP + proton + Phosphoadenosine phosphosulfate  (cytosol)
   Genes: 556259.3.peg.441

61. Thymidine Kinase (ATP:Thymidine) (TMDK1), EC 2.7.1.145, 2.7.1.21
   ATP + Thymidine -> ADP + dTMP + proton  (cytosol)
   Genes: 556259.3.peg.4028

62. UMP Kinase (UMPK), EC 2.7.4.14, 2.7.4.22, 2.7.4.4
   ATP + UMP <-> ADP + UDP  (cytosol)
   Genes: 556259.3.peg.3988

63. ITPcytidine 5-phosphotransferase (CYTDK3)
   Cytidine + ITP(3-) -> CMP + proton + IDP(3-)  (cytosol)
   Genes: 556259.3.peg.3793 or 556259.3.peg.3829

64. Nucleoside-Diphosphate Kinase (ATP:IDP) (NDPK9), EC 2.7.4.6
   ATP + IDP(3-) <-> ADP + ITP(3-)  (cytosol)
   Genes: 556259.3.peg.1585